One subsystem of PJ (cumbof/muODE), a genome-scale metabolic model of an organism or community that the file does not name: 77 reactions and 9 genes.

1. Dodecanoyl-[acyl-carrier protein]:malonyl-CoA C-acyltransferase(decarboxylating, oxoacyl- and enoyl-reducing), EC 2.3.1.85, 2.3.1.86
   H+ + NADH + (2E)-Dodecenoyl-[acp] => NAD + Dodecanoyl-ACP  (cytosol)
   Genes: CP102285_1_1356 or CP102285_1_3381 or CP102285_1_3419 or CP102285_1_863

2. dodecanoyl-[acyl-carrier-protein]:malonyl-[acyl-carrier-protein] C-acyltransferase (decarboxylating), EC 2.3.1.85, 2.3.1.86
   H+ + Dodecanoyl-ACP + Malonyl-acyl-carrierprotein- => CO2 + 3-oxotetradecanoyl-acp + ACP  (cytosol)
   Genes: CP102285_1_1356 or CP102285_1_2526 or CP102285_1_2679 or CP102285_1_3289 or CP102285_1_3381 or CP102285_1_3419

3. (3R)-3-Hydroxytetradecanoyl-[acyl-carrier-protein]:NADP+ oxidoreductase, EC 2.3.1.85, 2.3.1.86
   NADP + HMA <=> H+ + NADPH + 3-oxotetradecanoyl-acp  (cytosol)
   Genes: CP102285_1_1356 or CP102285_1_1955 or CP102285_1_3381 or CP102285_1_3419

4. acetyl-CoA:[acyl-carrier-protein] S-acetyltransferase, EC 2.3.1.85, 2.3.1.86
   Acetyl-CoA + ACP <=> CoA + Acetyl-ACP  (cytosol)
   Genes: CP102285_1_1356 or CP102285_1_2526 or CP102285_1_2679 or CP102285_1_3381 or CP102285_1_3419

5. Acyl-[acyl-carrier-protein]:malonyl-[acyl-carrier-protein] C-acyltransferase (decarboxylating), EC 2.3.1.85, 2.3.1.86
   H+ + Malonyl-acyl-carrierprotein- + Acetyl-ACP => CO2 + Acetoacetyl-ACP + ACP  (cytosol)
   Genes: CP102285_1_1356 or CP102285_1_2526 or CP102285_1_2679 or CP102285_1_3289 or CP102285_1_3381 or CP102285_1_3419

6. (3R)-3-Hydroxybutanoyl-[acyl-carrier protein]:NADP+ oxidoreductase, EC 2.3.1.85, 2.3.1.86
   NADP + (R)-3-Hydroxybutanoyl-[acyl-carrier protein] <=> H+ + NADPH + Acetoacetyl-ACP  (cytosol)
   Genes: CP102285_1_1356 or CP102285_1_1955 or CP102285_1_3381 or CP102285_1_3419

7. (3R)-3-Hydroxybutanoyl-[acyl-carrier-protein] hydro-lyase, EC 4.2.1.59
   (R)-3-Hydroxybutanoyl-[acyl-carrier protein] => H2O + But-2-enoyl-[acyl-carrier protein]  (cytosol)
   Genes: CP102285_1_353

8. Butyryl-[acyl-carrier protein]:malonyl-CoA C-acyltransferase(decarboxylating, oxoacyl- and enoyl-reducing), EC 2.3.1.85, 2.3.1.86
   H+ + NADH + But-2-enoyl-[acyl-carrier protein] => NAD + Butyryl-ACP  (cytosol)
   Genes: CP102285_1_1356 or CP102285_1_3381 or CP102285_1_3419 or CP102285_1_863

9. butyryl-[acyl-carrier protein]:malonyl-[acyl-carrier-protein] C-acyltransferase (decarboxylating), EC 2.3.1.85, 2.3.1.86
   H+ + Butyryl-ACP + Malonyl-acyl-carrierprotein- => CO2 + 3-Oxohexanoyl-[acp] + ACP  (cytosol)
   Genes: CP102285_1_1356 or CP102285_1_2526 or CP102285_1_2679 or CP102285_1_3289 or CP102285_1_3381 or CP102285_1_3419

10. (3R)-3-Hydroxyhexanoyl-[acyl-carrier-protein]:NADP+ oxidoreductase, EC 2.3.1.85, 2.3.1.86
   NADP + D-3-Hydroxyhexanoyl-[acp] <=> H+ + NADPH + 3-Oxohexanoyl-[acp]  (cytosol)
   Genes: CP102285_1_1356 or CP102285_1_1955 or CP102285_1_3381 or CP102285_1_3419

11. 3-hydroxyacyl-[acyl-carrier-protein] dehydratase (n-C4:0), EC 4.2.1.59
   (R)-3-Hydroxyacyl-[acyl-carrier protein] <=> H2O + But-2-enoyl-[acyl-carrier protein]  (cytosol)
   Genes: CP102285_1_353

12. (3R)-3-Hydroxybutanoyl-[acyl-carrier-protein] hydro-lyase, EC 2.3.1.85, 2.3.1.86
   D-3-Hydroxyhexanoyl-[acp] <=> H2O + (2E)-Hexenoyl-[acp]  (cytosol)
   Genes: CP102285_1_1356 or CP102285_1_3381 or CP102285_1_3419 or CP102285_1_353

13. Hexanoyl-[acyl-carrier protein]:malonyl-CoA C-acyltransferase(decarboxylating, oxoacyl- and enoyl-reducing), EC 2.3.1.85, 2.3.1.86
   H+ + NADH + (2E)-Hexenoyl-[acp] => NAD + Hexanoyl-ACP  (cytosol)
   Genes: CP102285_1_1356 or CP102285_1_3381 or CP102285_1_3419 or CP102285_1_863

14. hexanoyl-[acyl-carrier protein]:malonyl-[acyl-carrier-protein] C-acyltransferase (decarboxylating), EC 2.3.1.85, 2.3.1.86
   H+ + Hexanoyl-ACP + Malonyl-acyl-carrierprotein- => CO2 + 3-oxooctanoyl-acp + ACP  (cytosol)
   Genes: CP102285_1_1356 or CP102285_1_2526 or CP102285_1_2679 or CP102285_1_3289 or CP102285_1_3381 or CP102285_1_3419

15. (3R)-3-Hydroxyoctanoyl-[acyl-carrier-protein]:NADP+ oxidoreductase, EC 2.3.1.85, 2.3.1.86
   NADP + (R)-3-Hydroxyoctanoyl-[acyl-carrier protein] <=> H+ + NADPH + 3-oxooctanoyl-acp  (cytosol)
   Genes: CP102285_1_1356 or CP102285_1_1955 or CP102285_1_3381 or CP102285_1_3419

16. (3R)-3-Hydroxypalmitoyl-[acyl-carrier-protein] hydro-lyase, EC 2.3.1.85, 2.3.1.86
   R-3-hydroxypalmitoyl-acyl-carrierprotein- <=> H2O + (2E)-Hexadecenoyl-[acp]  (cytosol)
   Genes: CP102285_1_1356 or CP102285_1_3381 or CP102285_1_3419 or CP102285_1_353

17. Hexadecanoyl-[acyl-carrier protein]:malonyl-CoA C-acyltransferase(decarboxylating, oxoacyl- and enoyl-reducing), EC 2.3.1.85, 2.3.1.86
   H+ + NADH + (2E)-Hexadecenoyl-[acp] => NAD + hexadecanoyl-acp  (cytosol)
   Genes: CP102285_1_1356 or CP102285_1_3381 or CP102285_1_3419 or CP102285_1_863

18. trans hexadecenoyl-[acp] reductase, EC 1.3.1.9
   H+ + NADH + (2E)-Hexadecenoyl-[acp] => NAD + Palmitoyl-ACP  (cytosol)
   Genes: CP102285_1_863

19. 3-oxoacyl-[acyl-carrier-protein] synthase (n-C18:0), EC 2.3.1.179, 2.3.1.41
   H+ + Malonyl-acyl-carrierprotein- + Palmitoyl-ACP => CO2 + ACP + 3-Oxooctadecanoyl-[acyl-carrier protein]  (cytosol)
   Genes: CP102285_1_3289

20. 3-oxoacyl-[acyl-carrier-protein] reductase (n-C18:0), EC 1.1.1.100
   H+ + NADPH + 3-Oxooctadecanoyl-[acyl-carrier protein] <=> NADP + R-3-Hydroxyoctadecanoyl-acyl-carrierprotein-  (cytosol)
   Genes: CP102285_1_1955

21. 3-hydroxyacyl-[acyl-carrier-protein] dehydratase (n-C18:0), EC 4.2.1.59
   R-3-Hydroxyoctadecanoyl-acyl-carrierprotein- => H2O + trans-octadec-2-enoyl-[acyl-carrier protein]  (cytosol)
   Genes: CP102285_1_353

22. (3R)-3-Hydroxybutanoyl-[acyl-carrier-protein] hydro-lyase, EC 2.3.1.85, 2.3.1.86
   (R)-3-Hydroxyoctanoyl-[acyl-carrier protein] => H2O + (2E)-Octenoyl-[acp]  (cytosol)
   Genes: CP102285_1_1356 or CP102285_1_3381 or CP102285_1_3419 or CP102285_1_353

23. Octanoyl-[acyl-carrier protein]:malonyl-CoA C-acyltransferase(decarboxylating, oxoacyl- and enoyl-reducing), EC 2.3.1.85, 2.3.1.86
   H+ + NADH + (2E)-Octenoyl-[acp] => NAD + Octanoyl-ACP  (cytosol)
   Genes: CP102285_1_1356 or CP102285_1_3381 or CP102285_1_3419 or CP102285_1_863

24. Octanoyl-[acyl-carrier protein]:malonyl-[acyl-carrier-protein] C-acyltransferase (decarboxylating), EC 2.3.1.85, 2.3.1.86
   H+ + Octanoyl-ACP + Malonyl-acyl-carrierprotein- => CO2 + 3-oxodecanoyl-acp + ACP  (cytosol)
   Genes: CP102285_1_1356 or CP102285_1_2526 or CP102285_1_2679 or CP102285_1_3289 or CP102285_1_3381 or CP102285_1_3419

25. (3R)-3-Hydroxydecanoyl-[acyl-carrier-protein]:NADP+ oxidoreductase, EC 2.3.1.85, 2.3.1.86
   H+ + NADPH + 3-oxodecanoyl-acp => NADP + (R)-3-Hydroxydecanoyl-[acyl-carrier protein]  (cytosol)
   Genes: CP102285_1_1356 or CP102285_1_1955 or CP102285_1_3381 or CP102285_1_3419

26. (3R)-3-Hydroxybutanoyl-[acyl-carrier-protein] hydro-lyase, EC 2.3.1.85, 2.3.1.86
   (R)-3-Hydroxydecanoyl-[acyl-carrier protein] <=> H2O + (2E)-Decenoyl-[acp]  (cytosol)
   Genes: CP102285_1_1356 or CP102285_1_3381 or CP102285_1_3419 or CP102285_1_353

27. Decanoyl-[acyl-carrier protein]:malonyl-CoA C-acyltransferase(decarboxylating, oxoacyl- and enoyl-reducing), EC 2.3.1.85, 2.3.1.86
   H+ + NADH + (2E)-Decenoyl-[acp] => NAD + Decanoyl-ACP  (cytosol)
   Genes: CP102285_1_1356 or CP102285_1_3381 or CP102285_1_3419 or CP102285_1_863

28. Decanoyl-[acyl-carrier protein]:malonyl-[acyl-carrier-protein] C-acyltransferase (decarboxylating), EC 2.3.1.85, 2.3.1.86
   H+ + Decanoyl-ACP + Malonyl-acyl-carrierprotein- => CO2 + 3-oxododecanoyl-acp + ACP  (cytosol)
   Genes: CP102285_1_1356 or CP102285_1_2526 or CP102285_1_2679 or CP102285_1_3289 or CP102285_1_3381 or CP102285_1_3419

29. (3R)-3-Hydroxydodecanoyl-[acyl-carrier-protein]:NADP+ oxidoreductase, EC 2.3.1.85, 2.3.1.86
   NADP + D-3-Hydroxydodecanoyl-[acp] <=> H+ + NADPH + 3-oxododecanoyl-acp  (cytosol)
   Genes: CP102285_1_1356 or CP102285_1_1955 or CP102285_1_3381 or CP102285_1_3419

30. (3R)-3-Hydroxypalmitoyl-[acyl-carrier-protein] hydro-lyase, EC 2.3.1.85, 2.3.1.86
   HMA <=> H2O + (2E)-Tetradecenoyl-[acp]  (cytosol)
   Genes: CP102285_1_1356 or CP102285_1_3381 or CP102285_1_3419 or CP102285_1_353

31. Tetradecanoyl-[acyl-carrier protein]:malonyl-CoA C-acyltransferase(decarboxylating, oxoacyl- and enoyl-reducing), EC 2.3.1.85, 2.3.1.86
   H+ + NADH + (2E)-Tetradecenoyl-[acp] => NAD + Myristoyl-ACP  (cytosol)
   Genes: CP102285_1_1356 or CP102285_1_3381 or CP102285_1_3419 or CP102285_1_863

32. Tetradecanoyl-[acyl-carrier protein]:malonyl-[acyl-carrier-protein] C-acyltransferase (decarboxylating), EC 2.3.1.85, 2.3.1.86
   H+ + Myristoyl-ACP + Malonyl-acyl-carrierprotein- => CO2 + 3-oxohexadecanoyl-acp + ACP  (cytosol)
   Genes: CP102285_1_1356 or CP102285_1_2526 or CP102285_1_2679 or CP102285_1_3289 or CP102285_1_3381 or CP102285_1_3419

33. (3R)-3-Hydroxypalmitoyl-[acyl-carrier-protein]:NADP+ oxidoreductase, EC 2.3.1.85, 2.3.1.86
   NADP + R-3-hydroxypalmitoyl-acyl-carrierprotein- <=> H+ + NADPH + 3-oxohexadecanoyl-acp  (cytosol)
   Genes: CP102285_1_1356 or CP102285_1_1955 or CP102285_1_3381 or CP102285_1_3419

34. 4-methyl-3-oxo-hexanoyl-ACP:NADP+ oxidoreductase, EC 1.1.1.100
   H+ + NADPH + 4-methyl-3-oxo-hexanoyl-ACP <=> NADP + 4-methyl-3-hydroxy-hexanoyl-ACP  (cytosol)
   Genes: CP102285_1_1955

35. 6-methyl-3-oxo-octanoyl-ACP:NADP+ oxidoreductase, EC 1.1.1.100
   H+ + NADPH + 6-methyl-3-oxo-octanoyl-ACP <=> NADP + 6-methyl-3-hydroxy-octanoyl-ACP  (cytosol)
   Genes: CP102285_1_1955

36. 8-methyl-3-oxo-decanoyl-ACP:NADP+ oxidoreductase, EC 1.1.1.100
   H+ + NADPH + 8-methyl-3-oxo-decanoyl-ACP <=> NADP + 8-methyl-3-hydroxy-decanoyl-ACP  (cytosol)
   Genes: CP102285_1_1955

37. 10-methyl-3-oxo-dodecanoyl-ACP:NADP+ oxidoreductase, EC 1.1.1.100
   H+ + NADPH + 10-methyl-3-oxo-dodecanoyl-ACP <=> NADP + 10-methyl-3-hydroxy-dodecanoyl-ACP  (cytosol)
   Genes: CP102285_1_1955

38. 12-methyl-3-oxo-tetra-decanoyl-ACP:NADP+ oxidoreductase, EC 1.1.1.100
   H+ + NADPH + 12-methyl-3-oxo-tetra-decanoyl-ACP <=> NADP + 12-methyl-3-hydroxy-tetra-decanoyl-ACP  (cytosol)
   Genes: CP102285_1_1955

39. 14-methyl-3-oxo-hexa-decanoyl-ACP:NADP+ oxidoreductase, EC 1.1.1.100
   H+ + NADPH + 14-methyl-3-oxo-hexa-decanoyl-ACP <=> NADP + 14-methyl-3-hydroxy-hexa-decanoyl-ACP  (cytosol)
   Genes: CP102285_1_1955

40. 5-methyl-3-oxo-hexanoyl-ACP:NADP+ oxidoreductase, EC 1.1.1.100
   H+ + NADPH + 5-methyl-3-oxo-hexanoyl-ACP <=> NADP + 5-methyl-3-hydroxy-hexanoyl-ACP  (cytosol)
   Genes: CP102285_1_1955

41. 7-methyl-3-oxo-octanoyl-ACP:NADP+ oxidoreductase, EC 1.1.1.100
   H+ + NADPH + 7-methyl-3-oxo-octanoyl-ACP <=> NADP + 7-methyl-3-hydroxy-octanoyl-ACP  (cytosol)
   Genes: CP102285_1_1955

42. 9-methyl-3-oxo-decanoyl-ACP:NADP+ oxidoreductase, EC 1.1.1.100
   H+ + NADPH + 9-methyl-3-oxo-decanoyl-ACP <=> NADP + 9-methyl-3-hydroxy-decanoyl-ACP  (cytosol)
   Genes: CP102285_1_1955

43. 11-methyl-3-oxo-dodecanoyl-ACP:NADP+ oxidoreductase, EC 1.1.1.100
   H+ + NADPH + 11-methyl-3-oxo-dodecanoyl-ACP <=> NADP + 11-methyl-3-hydroxy-dodecanoyl-ACP  (cytosol)
   Genes: CP102285_1_1955

44. 13-methyl-3-oxo-tetra-decanoyl-ACP:NADP+ oxidoreductase, EC 1.1.1.100
   H+ + NADPH + 13-methyl-3-oxo-tetra-decanoyl-ACP <=> NADP + 13-methyl-3-hydroxy-tetra-decanoyl-ACP  (cytosol)
   Genes: CP102285_1_1955

45. 15-methyl-3-oxo-hexa-decanoyl-ACP:NADP+ oxidoreductase, EC 1.1.1.100
   H+ + NADPH + 15-methyl-3-oxo-hexa-decanoyl-ACP <=> NADP + 15-methyl-3-hydroxy-hexa-decanoyl-ACP  (cytosol)
   Genes: CP102285_1_1955

46. 4-methyl-3-oxo-pentanoyl-ACP:NADP+ oxidoreductase, EC 1.1.1.100
   H+ + NADPH + 4-methyl-3-oxo-pentanoyl-ACP <=> NADP + 4-methyl-3-hydroxy-pentanoyl-ACP  (cytosol)
   Genes: CP102285_1_1955

47. 6-methyl-3-oxo-heptanoyl-ACP:NADP+ oxidoreductase, EC 1.1.1.100
   H+ + NADPH + 6-methyl-3-oxo-heptanoyl-ACP <=> NADP + 6-methyl-3-hydroxy-heptanoyl-ACP  (cytosol)
   Genes: CP102285_1_1955

48. 8-methyl-3-oxo-nonanoyl-ACP:NADP+ oxidoreductase, EC 1.1.1.100
   H+ + NADPH + 8-methyl-3-oxo-nonanoyl-ACP <=> NADP + 8-methyl-3-hydroxy-nonanoyl-ACP  (cytosol)
   Genes: CP102285_1_1955

49. 10-methyl-3-oxo-undecanoyl-ACP:NADP+ oxidoreductase, EC 1.1.1.100
   H+ + NADPH + 10-methyl-3-oxo-undecanoyl-ACP <=> NADP + 10-methyl-3-hydroxy-undecanoyl-ACP  (cytosol)
   Genes: CP102285_1_1955

50. 12-methyl-3-oxo-tridecanoyl-ACP:NADP+ oxidoreductase, EC 1.1.1.100
   H+ + NADPH + 12-methyl-3-oxo-tridecanoyl-ACP <=> NADP + 12-methyl-3-hydroxy-tridecanoyl-ACP  (cytosol)
   Genes: CP102285_1_1955

51. 14-methyl-3-oxo-pentadecanoyl-ACP:NADP+ oxidoreductase, EC 1.1.1.100
   H+ + NADPH + 14-methyl-3-oxo-pentadecanoyl-ACP <=> NADP + 14-methyl-3-hydroxy-pentadecanoyl-ACP  (cytosol)
   Genes: CP102285_1_1955

52. 3-Hydroxyoctodecanoyl-ACP:NADP+ oxidoreductase, EC 1.1.1.100
   H+ + NADPH + 3-Oxooctodecanoyl-ACP <=> NADP + 3-Hydroxyoctodecanoyl-ACP  (cytosol)
   Genes: CP102285_1_1955

53. acyl-[acyl-carrier-protein]:NAD+ oxidoreductase, EC 1.3.1.9
   H+ + NADH + trans-2,3-Dehydroacyl-[acyl-carrier protein] => NAD + Acyl-[acyl-carrier protein]  (cytosol)
   Genes: CP102285_1_863

54. (3R)-3-Hydroxypalmitoyl-[acyl-carrier protein] hydro-lyase, EC 4.2.1.59
   R-3-hydroxypalmitoyl-acyl-carrierprotein- <=> H2O + 2-Hexadecenoyl-[acyl-carrier protein]  (cytosol)
   Genes: CP102285_1_353

55. rxn07579, EC 1.3.1.9
   H+ + NADH + (2E)-Octadecenoyl-[acp] => NAD + Stearoyl-[acyl-carrier protein]  (cytosol)
   Genes: CP102285_1_863

56. 3-oxoacyl-[acyl-carrier-protein] synthase (n-C12:1), EC 2.3.1.179, 2.3.1.41
   H+ + Malonyl-acyl-carrierprotein- + cis-dec-3-enoyl-[acyl-carrier protein] => CO2 + ACP + 3-oxo-cis-dodec-5-enoyl-[acyl-carrier protein]  (cytosol)
   Genes: CP102285_1_3289

57. 3-oxoacyl-[acyl-carrier-protein] reductase (n-C12:1), EC 1.1.1.100
   H+ + NADPH + 3-oxo-cis-dodec-5-enoyl-[acyl-carrier protein] <=> NADP + (R)-3-hydroxy-cis-dodec-5-enoyl-[acyl-carrier protein]  (cytosol)
   Genes: CP102285_1_1955

58. 3-hydroxyacyl-[acyl-carrier-protein] dehydratase (n-C12:1), EC 4.2.1.59
   (R)-3-hydroxy-cis-dodec-5-enoyl-[acyl-carrier protein] => H2O + trans-3-cis-5-dodecenoyl-[acyl-carrier protein]  (cytosol)
   Genes: CP102285_1_353

59. enoyl-[acyl-carrier-protein] reductase (NADH) (n-C12:1), EC 1.3.1.9
   H+ + NADH + trans-3-cis-5-dodecenoyl-[acyl-carrier protein] <=> NAD + cis-dodec-5-enoyl-[acyl-carrier protein]  (cytosol)
   Genes: CP102285_1_863

60. 3-oxoacyl-[acyl-carrier-protein] synthase (n-C14:1), EC 2.3.1.179, 2.3.1.41
   H+ + Malonyl-acyl-carrierprotein- + cis-dodec-5-enoyl-[acyl-carrier protein] => CO2 + ACP + 3-oxo-cis-myristol-7-eoyl-[acyl-carrier protein]  (cytosol)
   Genes: CP102285_1_3289

61. 3-oxoacyl-[acyl-carrier-protein] reductase (n-C14:1), EC 1.1.1.100
   H+ + NADPH + 3-oxo-cis-myristol-7-eoyl-[acyl-carrier protein] <=> NADP + (R)-3-hydroxy-cis-myristol-7-eoyl-[acyl-carrier protein]  (cytosol)
   Genes: CP102285_1_1955

62. 3-hydroxyacyl-[acyl-carrier-protein] dehydratase (n-C14:1), EC 4.2.1.59
   (R)-3-hydroxy-cis-myristol-7-eoyl-[acyl-carrier protein] => H2O + trans-3-cis-7-myristoleoyl-[acyl-carrier protein]  (cytosol)
   Genes: CP102285_1_353

63. enoyl-[acyl-carrier-protein] reductase (NADH) (n-C14:1), EC 1.3.1.9
   H+ + NADH + trans-3-cis-7-myristoleoyl-[acyl-carrier protein] <=> NAD + Tetradecenoyl-ACP  (cytosol)
   Genes: CP102285_1_863

64. 3-oxoacyl-[acyl-carrier-protein] synthase (n-C16:1), EC 2.3.1.179, 2.3.1.41
   H+ + Malonyl-acyl-carrierprotein- + Tetradecenoyl-ACP => CO2 + ACP + 3-oxo-cis-palm-9-eoyl-[acyl-carrier protein]  (cytosol)
   Genes: CP102285_1_3289

65. 3-oxoacyl-[acyl-carrier-protein] reductase (n-C16:1), EC 1.1.1.100
   H+ + NADPH + 3-oxo-cis-palm-9-eoyl-[acyl-carrier protein] <=> NADP + (R)-3-hydroxy-cis-palm-9-eoyl-[acyl-carrier protein]  (cytosol)
   Genes: CP102285_1_1955

66. 3-hydroxyacyl-[acyl-carrier-protein] dehydratase (n-C16:1), EC 4.2.1.59
   (R)-3-hydroxy-cis-palm-9-eoyl-[acyl-carrier protein] => H2O + trans-3-cis-9-palmitoleoyl-[acyl-carrier protein]  (cytosol)
   Genes: CP102285_1_353

67. enoyl-[acyl-carrier-protein] reductase (NADH) (n-C16:1), EC 1.3.1.9
   H+ + NADH + trans-3-cis-9-palmitoleoyl-[acyl-carrier protein] <=> NAD + Hexadecenoyl-ACP  (cytosol)
   Genes: CP102285_1_863

68. 3-oxoacyl-[acyl-carrier-protein] synthase (n-C18:1), EC 2.3.1.179, 2.3.1.41
   H+ + Malonyl-acyl-carrierprotein- + Hexadecenoyl-ACP => CO2 + ACP + 3-oxo-cis-vacc-11-enoyl-[acyl-carrier protein]  (cytosol)
   Genes: CP102285_1_3289

69. 3-oxoacyl-[acyl-carrier-protein] reductase (n-C18:1), EC 1.1.1.100
   H+ + NADPH + 3-oxo-cis-vacc-11-enoyl-[acyl-carrier protein] <=> NADP + (R)-3-hydroxy-cis-vacc-11-enoyl-[acyl-carrier protein]  (cytosol)
   Genes: CP102285_1_1955

70. 3-hydroxyacyl-[acyl-carrier-protein] dehydratase (n-C18:1), EC 4.2.1.59
   (R)-3-hydroxy-cis-vacc-11-enoyl-[acyl-carrier protein] => H2O + trans-3-cis-11-vacceoyl-[acyl-carrier protein]  (cytosol)
   Genes: CP102285_1_353

71. enoyl-[acyl-carrier-protein] reductase (NADH) (n-C18:1), EC 1.3.1.9
   H+ + NADH + trans-3-cis-11-vacceoyl-[acyl-carrier protein] <=> NAD + Octadecenoyl-ACP  (cytosol)
   Genes: CP102285_1_863

72. beta-ketoacyl-ACP synthase (2), EC 2.3.1.180
   H+ + Acetyl-CoA + Malonyl-acyl-carrierprotein- => CO2 + CoA + Acetoacetyl-ACP  (cytosol)
   Genes: CP102285_1_2526 or CP102285_1_2679

73. b-ketoacyl synthetase (Iso-C14:0), EC 2.3.1.179, 2.3.1.41
   12 H+ + 8 NADPH + 4 Malonyl-acyl-carrierprotein- + Iso-C6:0 ACP => 4 H2O + 4 CO2 + 8 NADP + 4 ACP + Iso-C14:0 ACP  (cytosol)
   Genes: CP102285_1_3289

74. b-ketoacyl synthetase (Iso-C15:0), EC 2.3.1.179, 2.3.1.41
   12 H+ + 8 NADPH + 4 Malonyl-acyl-carrierprotein- + Iso-C7:0 ACP => 4 H2O + 4 CO2 + 8 NADP + 4 ACP + iso-C15:0 ACP  (cytosol)
   Genes: CP102285_1_3289

75. b-ketoacyl synthetase (C15:0), EC 2.3.1.179, 2.3.1.41
   15 H+ + 10 NADPH + 5 Malonyl-acyl-carrierprotein- + Fatty Acid (n-C5:0 ACP) => 5 H2O + 5 CO2 + 10 NADP + 5 ACP + pentadecanoyl-ACP (n-C15:0ACP)  (cytosol)
   Genes: CP102285_1_3289

76. b-ketoacyl synthetase (Iso-C16:0), EC 2.3.1.179, 2.3.1.41
   15 H+ + 10 NADPH + 5 Malonyl-acyl-carrierprotein- + Iso-C6:0 ACP => 5 H2O + 5 CO2 + 10 NADP + 5 ACP + Iso-C16:0 ACP  (cytosol)
   Genes: CP102285_1_3289

77. b-ketoacyl synthetase (C17:0), EC 2.3.1.179, 2.3.1.41
   18 H+ + 12 NADPH + 6 Malonyl-acyl-carrierprotein- + Fatty Acid (n-C5:0 ACP) => 6 H2O + 6 CO2 + 12 NADP + 6 ACP + heptadecanoyl-ACP (n-C17:0ACP)  (cytosol)
   Genes: CP102285_1_3289

Genes: CP102285_1_1356, CP102285_1_3381, CP102285_1_3419, CP102285_1_863, CP102285_1_353, CP102285_1_1955, CP102285_1_2526, CP102285_1_2679, CP102285_1_3289

Subsystem: streptorubin B biosynthesis